Organism: Acinetobacter pittii ANC 4052
Category: Metabolite Pathway / Metabolic
Propagated by homology from SMP0000903

Description
The degradation of galactose, also known as Leloir pathway, requires 3 main enzymes once Beta-D-galactose has been converted to galactose through an Aldose-1-epimerase. These are: galactokinase , galactose-1-phosphate uridylyltransferase and UDP-glucose 4-epimerase. Beta-D-galactose can be uptaken from the environment through a galactose proton symporter. It can also be produced by lactose degradation involving a lactose permease to uptake lactose from the environment and a beta-galactosidase to turn lactose into Beta-D-galactose. Galactose is degraded through the following process: Beta-D-galactose is introduced into the cytoplasm through a galactose proton symporter, or it can be synthesized from an alpha lactose that is introduced into the cytoplasm through a lactose permease. Alpha lactose interacts with water through a beta-galactosidase resulting in a beta-D-glucose and beta-D-galactose. Beta-D-galactose is isomerized into D-galactose. D-Galactose undergoes phosphorylation through a galactokinase, hence producing galactose 1 phosphate. On the other side of the pathway, a gluose-1-phosphate (product of the interaction of alpha-D-glucose 6-phosphate with a phosphoglucomutase resulting in a alpha-D-glucose-1-phosphate, an isomer of Glucose 1-phosphate, or an isomer of Beta-D-glucose 1-phosphate) interacts with UTP and a hydrogen ion in order to produce a uridine diphosphate glucose. This is followed by the interaction of galactose-1-phosphate with an established amount of uridine diphosphate glucose through a galactose-1-phosphate uridylyltransferase, which in turn output a glucose-1-phosphate and a uridine diphosphate galactose. The glucose -1-phosphate is transformed into a uridine diphosphate glucose through UTP--glucose-1-phosphate uridylyltransferase. The product, uridine diphosphate glucose, can undergo a reversible reaction in which it can be turned into uridine diphosphategalactose through an UDP-glucose 4-epimerase, and so the cycle can keep going as long as more lactose or galactose is imported into the cell.

Pathway: Galactose Degradation/Leloir Pathway (SMP0446911)